One subsystem of P. pastoris model iMT1026 v3 (27410/group-assignment-2021-group-8-malonic-acid-in-k-phaffii), a genome-scale metabolic model of Komagataella phaffii GS115: 13 reactions and 2 genes.

- G10694 [endoplasmic Reticulum] <-> G10694 [Golgi Apparatus]. m7masnB transport from endoplasmic reticulum to Golgi apparatus, no gene assigned.
- (Man)1 (Ser/Thr)1 [endoplasmic Reticulum] <-> (Man)1 (Ser/Thr)1 [Golgi Apparatus]. O-linked mannosyl transport, Golgi, no gene assigned.
- Chitin (monomer) [Golgi Apparatus] <-> Chitin (monomer) [cytosol]. Chitin transport, Golgi, no gene assigned.
- Mannan [cytosol] <-> Mannan [Golgi Apparatus]. Mannan transport into Golgi, no gene assigned.
- GDP [Golgi Apparatus] <-> GDP [cytosol]. GDP intracellular transport, no gene assigned.
- GMP [Golgi Apparatus] + GDP-D-mannose [cytosol] -> GMP [cytosol] + GDP-D-mannose [Golgi Apparatus]. GDP-mannose antiport, encoded by PAS_chr3_0916.
- UDPgalactose [cytosol] -> UDPgalactose [Golgi Apparatus]. UDPgalactose transport (Golgi apparatus), encoded by PAS_chr2-1_0692.
- H+ [cytosol] + Phosphate [cytosol] <-> Phosphate [Golgi Apparatus] + H+ [Golgi Apparatus]. Orthophosphate golgi transport, no gene assigned.
- ATP [cytosol] + ADP [Golgi Apparatus] + H+ [Golgi Apparatus] <-> H+ [cytosol] + ADP [cytosol] + ATP [Golgi Apparatus]. ADP-ATP golgi transport, no gene assigned.
- CO2 [cytosol] <-> CO2 [Golgi Apparatus]. CO2 Golgi transport, no gene assigned.
- phosphatidylethanolamine, yeast-specific [cytosol] <-> phosphatidylethanolamine, yeast-specific [Golgi Apparatus]. phosphatidylethanolamine Golgi transport, yeast-specific, no gene assigned.
- phosphatidylserine, yeast-specific [cytosol] <-> phosphatidylserine, yeast-specific [Golgi Apparatus]. phosphatidylserine Golgi transport, yeast-specific, no gene assigned.
- H2O [cytosol] <-> H2O [Golgi Apparatus]. Water transport into golgi, no gene assigned.

Genes: PAS_chr3_0916, PAS_chr2-1_0692

Subsystem: Transport, Golgi Apparatus